Organism: Rattus norvegicus
Category: Metabolic

Summary:
A triglyceride (TG, triacylglycerol, TAG, or triacylglyceride) is an ester derived from glycerol and three fatty acids. Triglycerides are the main constituents of body fat in humans and other animals, as well as vegetable fat. They are also present in the blood to enable the bidirectional transference of adipose fat and blood glucose from the liver, and are a major component of human skin oils (Wikipedia). De novo biosynthesis of triglycerides is also known as the phosphatidic acid pathway, and it is mainly associated with the liver and adipose tissue. All membrane-localized enzymes are coloured dark green in the image. First, dihydroxyacetone phosphate (or glycerone phosphate) from glycolysis is used by the cytosolic enzyme glycerol-3-phosphate dehydrogenase [NAD(+)] to synthesize sn-glycerol 3-phosphate. Second, the mitochondrial outer membrane enzyme glycerol-3-phosphate acyltransferase esterifies an acyl-group to the sn-1 position of sn-glycerol 3-phosphate to form 1-acyl-sn-glycerol 3-phosphate (lysophosphatidic acid or LPA). The next three steps are localized to the endoplasmic reticulum membrane. The enzyme 1-acyl-sn-glycerol-3-phosphate acyltransferase converts LPA into phosphatidic acid (1,2-diacyl-sn-glycerol 3-phosphate) by esterifying an acyl-group to the sn-2 position of the glycerol backbone. Next, magnesium-dependent phosphatidate phosphatase catalyzes the conversion of phosphatidic acid into diacylglycerol. Last, the enzyme diacylglycerol O-acyltransferase synthesizes triacylglycerol from diacylglycerol and a fatty acyl-CoA.

Proteins:
Glycerol-3-phosphate dehydrogenase [NAD(+)] (Gpd1l, D3ZAP9); Glycerol-3-phosphate acyltransferase 2, mitochondrial (Gpat2, D3ZI76); 1-acylglycerol-3-phosphate O-acyltransferase 1; Lipin 2; Diacylglycerol O-acyltransferase 1 (Dgat1, Q9ERM3)

Metabolites:
Coenzyme A; DG(i-22:0/13:0/0:0); Dihydroxyacetone phosphate; Glycerol 3-phosphate; Hydrogen Ion; Isodocosanoyl-CoA; Isododecanoyl-CoA; LPA(i-22:0/0:0); NAD; NADH; PA(i-22:0/13:0); Phosphate; TG(i-22:0/13:0/i-12:0); Tridecanoyl-CoA; Water

Reactions and transport:
1. NADH + Dihydroxyacetone phosphate + Hydrogen Ion => NAD + Glycerol 3-phosphate; catalysed by Glycerol-3-phosphate dehydrogenase [NAD(+)], cytoplasmic (Gpd1l)
2. Isodocosanoyl-CoA + Glycerol 3-phosphate => Coenzyme A + LPA(i-22:0/0:0); catalysed by Glycerol-3-phosphate acyltransferase 2, mitochondrial (Gpat2)
3. Transport: LPA(i-22:0/0:0) [Mitochondrial Outer Membrane] => LPA(i-22:0/0:0) [Endoplasmic Reticulum Membrane]
4. LPA(i-22:0/0:0) + Tridecanoyl-CoA => Coenzyme A + PA(i-22:0/13:0); catalysed by 1-acylglycerol-3-phosphate O-acyltransferase 1
5. PA(i-22:0/13:0) + Water => DG(i-22:0/13:0/0:0) + Phosphate; catalysed by Lipin 2
6. Isododecanoyl-CoA + DG(i-22:0/13:0/0:0) => Coenzyme A + TG(i-22:0/13:0/i-12:0); catalysed by Diacylglycerol O-acyltransferase (Dgat1)

Linked pathways:
Glycolysis via Dihydroxyacetone phosphate

Pathway: De Novo Triacylglycerol Biosynthesis TG(i-22:0/13:0/i-12:0) (SMP0107807, PW108848)